Lipopolysaccharide Biosynthesis / Recycling in an organism or community that the file does not name
Subsystem of ModelinRefCondition_lipidX_c (bgoli/cbmpy-dev), a genome-scale metabolic model of an organism or community that the file does not name. It holds 5 reactions.
The model file names no subsystems; reactions are grouped by the subsystem or pathway that their identifiers have in BiGG, VMH, KEGG or MetaCyc, so a group may be only a fragment of its pathway.

1. UDP-N-acetylglucosamine acyltransferase, EC 2.3.1.129
   (R)-3-Hydroxytetradecanoyl-[acyl-carrier protein] + UDP-N-acetyl-D-glucosamine ⇌ acyl carrier protein + UDP-3-O-(3-hydroxytetradecanoyl)-N-acetylglucosamine  (cytosol)

2. UDP-3-O-acetylglucosamine deacetylase, EC 3.5.1.108
   H2O + UDP-3-O-(3-hydroxytetradecanoyl)-N-acetylglucosamine → Acetate + UDP-3-O-(3-hydroxytetradecanoyl)-D-glucosamine  (cytosol)

3. UDP-3-O-(3-hydroxymyristoyl)glucosamine acyltransferase, EC 2.3.1.191
   (R)-3-Hydroxytetradecanoyl-[acyl-carrier protein] + UDP-3-O-(3-hydroxytetradecanoyl)-D-glucosamine → H+ + acyl carrier protein + UDP-2,3-bis(3-hydroxytetradecanoyl)glucosamine  (cytosol)

4. UDP-sugar hydrolase, EC 3.6.1.54
   H2O + UDP-2,3-bis(3-hydroxytetradecanoyl)glucosamine → 2 H+ + 2,3-Bis(3-hydroxytetradecanoyl)-beta-D-glucosaminyl 1-phosphate + UMP  (cytosol)

5. Lipid A disaccaride synthase, EC 2.4.1.182
   2,3-Bis(3-hydroxytetradecanoyl)-beta-D-glucosaminyl 1-phosphate + UDP-2,3-bis(3-hydroxytetradecanoyl)glucosamine → H+ + UDP + Lipid A Disaccharide  (cytosol)